AGORA2 Helicobacter pylori CCHI 33: Heme synthesis
Organism: Helicobacter pylori CCHI 33
8 reactions and 8 genes.
Reactions are grouped by the subsystem they have in other AGORA2 strains.

reaction | equation | compartment | EC | gene rule | PMID
FCLTc: Ferrochelatase, Cytosol | Fe2+ + Protoporphyrin → 2 proton + Protoheme | cytoplasm | - | A608_RS05285 | -
G1SAT: glutamate-1-semialdehyde aminotransferase | L-Glutamate 1-semialdehyde ⇌ 5-Amino-4-oxopentanoate | cytoplasm | 5.4.3.8 | A608_RS04290 | -
PPBNGS: Porphobilinogen Synthase | 2 5-Amino-4-oxopentanoate → 2 Water + proton + Porphobilinogen | cytoplasm | 4.2.1.24 | A608_RS03570 | -
HMBS: Hydroxymethylbilane Synthase | Water + 4 Porphobilinogen → Hydroxymethylbilane + 4 Ammonium | cytoplasm | 2.5.1.61, 4.3.1.8 | A608_RS03945 | -
UPP3S: Uroporphyrinogen-Iii Synthase | Hydroxymethylbilane → Water + Uroporphyrinogen III | cytoplasm | 4.2.1.75 | A608_RS08815 or WP_025455254.1 | -
UPPDC1: Uroporphyrinogen Decarboxylase (Uroporphyrinogen Iii) | 4 proton + Uroporphyrinogen III → 4 Carbon dioxide + Coproporphyrinogen III | cytoplasm | 4.1.1.37 | A608_RS06135 | -
CPPPGO: Coproporphyrinogen Oxidase (O2 Required) | Coproporphyrinogen III + 2 proton + O2 → 2 Carbon dioxide + 2 Water + Protoporphyrinogen IX | cytoplasm | 1.3.3.3 | A608_RS08825 | -
UPPDC2b: uroporphyrinogen decarboxylase (uroporphyrinogen I) | UroporphyrinogenI + 4 proton → 4 Carbon dioxide + Coproporphyrinogen I | cytoplasm | 4.1.1.37 | A608_RS06135 | -

Genes: A608_RS08825, A608_RS05285, A608_RS04290, A608_RS03945, A608_RS03570, A608_RS08815, WP_025455254.1, A608_RS06135